Glycolysis / Gluconeogenesis - Halobacterium sp. BOL4-2
KEGG pathway habo00010
Organism: Halobacterium sp. BOL4-2 (Prokaryotes > Archaea > Methanobacteriota > Halobacterium)
Genes are placed on KEGG's reference pathway by orthology. The organism may not use every step.
Only part of this genome's gene assignments is listed here.
Class: Metabolism > Carbohydrate metabolism

Glycolysis, core module involving three-carbon compounds (module M00002, complete in this genome)
(1) Glycerone phosphate <=> D-Glyceraldehyde 3-phosphate. D-Glyceraldehyde 3-phosphate <=> Glycerone phosphate (R01015, EC 5.3.1.1). Catalysed by triosephosphate isomerase (TIM): tpiA (JRZ79_03955).
(2) D-Glyceraldehyde 3-phosphate <=> 3-Phospho-D-glyceroyl phosphate. D-Glyceraldehyde 3-phosphate + Orthophosphate + NAD+ <=> 3-Phospho-D-glyceroyl phosphate + NADH + H+ (R01061, EC 1.2.1.59). Catalysed by glyceraldehyde-3-phosphate dehydrogenase (NAD(P)+) (phosphorylating): JRZ79_00320. Alternatively: D-Glyceraldehyde 3-phosphate + Orthophosphate + NADP+ <=> 3-Phospho-D-glyceroyl phosphate + NADPH + H+ (R01063, EC 1.2.1.59). Catalysed by glyceraldehyde-3-phosphate dehydrogenase (NAD(P)+) (phosphorylating): JRZ79_00320.
(3) 3-Phospho-D-glyceroyl phosphate <=> 3-Phospho-D-glycerate. ATP + 3-Phospho-D-glycerate <=> ADP + 3-Phospho-D-glyceroyl phosphate (R01512, EC 2.7.2.3). Catalysed by phosphoglycerate kinase: pgk (JRZ79_04750).
(4) 3-Phospho-D-glycerate <=> 2-Phospho-D-glycerate. 2-Phospho-D-glycerate <=> 3-Phospho-D-glycerate (R01518, EC 5.4.2.12). Catalysed by 2,3-bisphosphoglycerate-independent phosphoglycerate mutase: gpmI (JRZ79_07340).
(5) 2-Phospho-D-glycerate <=> Phosphoenolpyruvate. 2-Phospho-D-glycerate <=> Phosphoenolpyruvate + H2O (R00658, EC 4.2.1.11). Catalysed by enolase 1/2/3: JRZ79_04445.
(6) Phosphoenolpyruvate => Pyruvate. ATP + Pyruvate <=> ADP + Phosphoenolpyruvate (R00200, EC 2.7.1.40). Catalysed by pyruvate kinase: pyk (JRZ79_01205).

Pyruvate oxidation, pyruvate => acetyl-CoA (module M00307, complete in this genome)
(1) Pyruvate + Thiamin diphosphate => 2-(alpha-Hydroxyethyl)thiamine diphosphate. Pyruvate + Thiamin diphosphate <=> 2-(alpha-Hydroxyethyl)thiamine diphosphate + CO2 (R00014, EC 1.2.4.1). Catalysed by pyruvate dehydrogenase E1 component subunit alpha: JRZ79_07500, pdhA (JRZ79_08670); pyruvate dehydrogenase E1 component subunit beta: JRZ79_08675.
(2) 2-(alpha-Hydroxyethyl)thiamine diphosphate + Enzyme N6-(lipoyl)lysine <=> [Dihydrolipoyllysine-residue acetyltransferase] S-acetyldihydrolipoyllysine + Thiamin diphosphate (R03270, EC 1.2.4.1). Catalysed by pyruvate dehydrogenase E1 component subunit alpha: JRZ79_07500, pdhA; pyruvate dehydrogenase E1 component subunit beta: JRZ79_08675.
(3) [Dihydrolipoyllysine-residue acetyltransferase] S-acetyldihydrolipoyllysine <=> Acetyl-CoA + Enzyme N6-(dihydrolipoyl)lysine. Acetyl-CoA + Enzyme N6-(dihydrolipoyl)lysine <=> CoA + [Dihydrolipoyllysine-residue acetyltransferase] S-acetyldihydrolipoyllysine (R02569, EC 2.3.1.12). Catalysed by pyruvate dehydrogenase E2 component (dihydrolipoyllysine-residue acetyltransferase): JRZ79_08680.
- Alternative to steps 1-3: Pyruvate => Acetyl-CoA. Pyruvate + CoA + NAD+ <=> Acetyl-CoA + CO2 + NADH + H+ (R00209, EC 1.2.1.104). Catalysed by pyruvate dehydrogenase E1 component subunit alpha: JRZ79_07500, pdhA; pyruvate dehydrogenase E1 component subunit beta: JRZ79_08675; dihydrolipoyl dehydrogenase: lpdA (JRZ79_08685); pyruvate dehydrogenase E2 component (dihydrolipoyllysine-residue acetyltransferase): JRZ79_08680. Alternatively: 2 Reduced ferredoxin + Acetyl-CoA + CO2 + 2 H+ <=> 2 Oxidized ferredoxin + Pyruvate + CoA (R01196, EC 1.2.7.1, 1.2.7.11). Catalysed by pyruvate ferredoxin oxidoreductase alpha subunit: JRZ79_04375; pyruvate ferredoxin oxidoreductase beta subunit: JRZ79_04370; 2-oxoglutarate/2-oxoacid ferredoxin oxidoreductase subunit alpha: JRZ79_01765; 2-oxoglutarate/2-oxoacid ferredoxin oxidoreductase subunit beta: JRZ79_01760.
(4) Enzyme N6-(dihydrolipoyl)lysine <=> Enzyme N6-(lipoyl)lysine. Enzyme N6-(dihydrolipoyl)lysine + NAD+ <=> Enzyme N6-(lipoyl)lysine + NADH + H+ (R07618, EC 1.8.1.4). Catalysed by dihydrolipoyl dehydrogenase: lpdA.

Glycolysis (Embden-Meyerhof pathway), glucose => pyruvate (module M00001, partly present)
(1) alpha-D-Glucose => alpha-D-Glucose 6-phosphate. ATP + alpha-D-Glucose <=> ADP + alpha-D-Glucose 6-phosphate (R01786, EC 2.7.1.2). Catalysed by glucokinase: JRZ79_10200.
(2) alpha-D-Glucose 6-phosphate <=> D-Fructose 6-phosphate (R13199, EC 5.3.1.9). Catalysed by glucose-6-phosphate isomerase: JRZ79_07750.
(3) D-Fructose 6-phosphate => D-Fructose 1,6-bisphosphate. Reaction R00756 or R05805.
(4) D-Fructose 1,6-bisphosphate <=> Glycerone phosphate + D-Glyceraldehyde 3-phosphate (R01068, EC 4.1.2.13). Catalysed by fructose-bisphosphate aldolase, class I: fba1 (JRZ79_02635); fructose-bisphosphate aldolase / 2-amino-3,7-dideoxy-D-threo-hept-6-ulosonate synthase: JRZ79_01140.
(5) Glycerone phosphate <=> D-Glyceraldehyde 3-phosphate. Reaction R01015 (tpiA), as in step 1 of module M00002.
(6) D-Glyceraldehyde 3-phosphate <=> 3-Phospho-D-glyceroyl phosphate. Reaction R01061 (JRZ79_00320), as in step 2 of module M00002. Alternatively: Reaction R01063 (JRZ79_00320), as in step 2 of module M00002.
(7) 3-Phospho-D-glyceroyl phosphate <=> 3-Phospho-D-glycerate. Reaction R01512 (pgk), as in step 3 of module M00002.
(8) 3-Phospho-D-glycerate <=> 2-Phospho-D-glycerate. Reaction R01518 (gpmI), as in step 4 of module M00002.
(9) 2-Phospho-D-glycerate <=> Phosphoenolpyruvate. Reaction R00658 (JRZ79_04445), as in step 5 of module M00002.
(10) Phosphoenolpyruvate => Pyruvate. Reaction R00200 (pyk), as in step 6 of module M00002.

Further reactions
- D-Fructose 1,6-bisphosphate => D-Fructose 6-phosphate. D-Fructose 1,6-bisphosphate + H2O <=> D-Fructose 6-phosphate + Orthophosphate (R00762, EC 3.1.3.11). Catalysed by fructose-1,6-bisphosphatase I: JRZ79_02640.
- beta-D-Glucose => beta-D-Glucose 6-phosphate. ATP + beta-D-Glucose <=> ADP + beta-D-Glucose 6-phosphate (R01600, EC 2.7.1.2). Catalysed by glucokinase: JRZ79_10200.
- alpha-D-Glucose 6-phosphate <=> beta-D-Glucose 6-phosphate (R02739, EC 5.3.1.9). Catalysed by glucose-6-phosphate isomerase: JRZ79_07750.
- alpha-D-Glucose 6-phosphate <=> beta-D-Fructose 6-phosphate (R02740, EC 5.3.1.9). Catalysed by glucose-6-phosphate isomerase: JRZ79_07750.
- D-Glyceraldehyde 3-phosphate => 3-Phospho-D-glycerate. D-Glyceraldehyde 3-phosphate + NADP+ + H2O <=> 3-Phospho-D-glycerate + NADPH + H+ (R01058, EC 1.2.1.90). Catalysed by glyceraldehyde-3-phosphate dehydrogenase [NAD(P)+]: JRZ79_03600.
- D-Glyceraldehyde 3-phosphate => 3-Phospho-D-glycerate. D-Glyceraldehyde 3-phosphate + NAD+ + H2O <=> 3-Phospho-D-glycerate + NADH + H+ (R10860, EC 1.2.1.90). Catalysed by glyceraldehyde-3-phosphate dehydrogenase [NAD(P)+]: JRZ79_03600.
- Pyruvate <=> Phosphoenolpyruvate. ATP + Pyruvate + H2O <=> AMP + Phosphoenolpyruvate + Orthophosphate (R00199, EC 2.7.9.2). Catalysed by pyruvate, water dikinase: ppsA (JRZ79_01225).
- Acetyl-CoA => Acetate. ATP + Acetate + CoA <=> ADP + Acetyl-CoA + Orthophosphate (R00229, EC 6.2.1.13). Catalysed by acetate---CoA ligase (ADP-forming): JRZ79_03610.
- Acetate => Acetyl-CoA. ATP + Acetate + CoA <=> AMP + Diphosphate + Acetyl-CoA (R00235, EC 6.2.1.1). Catalysed by acetyl-CoA synthetase: JRZ79_01810, acs (JRZ79_03820).
- Acetaldehyde <=> Acetate. Acetaldehyde + NAD+ + H2O <=> Acetate + NADH + H+ (R00710, EC 1.2.1.3). Catalysed by aldehyde dehydrogenase (NAD+): JRZ79_02965, JRZ79_09895.
- D-Glucose 1-phosphate <=> alpha-D-Glucose 6-phosphate (R00959, EC 5.4.2.2). Catalysed by phosphomannomutase / phosphoglucomutase: glmM (JRZ79_08630).

Modules complete in this genome
- Glycolysis, core module involving three-carbon compounds (M00002)
- Pyruvate oxidation, pyruvate => acetyl-CoA (M00307)
